Diacylglycerol kinase iota (gene DGKI, UniProt O75912, HMDBP00240, locus 7q32.3-q33); also called DAG kinase iota, DGK-iota, Diglyceride kinase iota (part 11 of 13)

Organism: Homo sapiens

Associated metabolites:
PA(22:6(4Z,7Z,11E,13Z,15E,19Z)-2OH(10S,17)/18:1(11Z)); PA(22:6(4Z,7Z,11E,13Z,15E,19Z)-2OH(10S,17)/18:1(9Z)); PA(22:6(4Z,7Z,11E,13Z,15E,19Z)-2OH(10S,17)/18:2(9Z,11Z)); PA(22:6(4Z,7Z,11E,13Z,15E,19Z)-2OH(10S,17)/18:2(9Z,12Z)); PA(22:6(4Z,7Z,11E,13Z,15E,19Z)-2OH(10S,17)/18:3(6Z,9Z,12Z)); PA(22:6(4Z,7Z,11E,13Z,15E,19Z)-2OH(10S,17)/18:3(9Z,12Z,15Z)); PA(22:6(4Z,7Z,11E,13Z,15E,19Z)-2OH(10S,17)/18:4(6Z,9Z,12Z,15Z)); PA(22:6(4Z,7Z,11E,13Z,15E,19Z)-2OH(10S,17)/19:0); PA(22:6(4Z,7Z,11E,13Z,15E,19Z)-2OH(10S,17)/19:2(10Z,13Z)); PA(22:6(4Z,7Z,11E,13Z,15E,19Z)-2OH(10S,17)/20:0); PA(22:6(4Z,7Z,11E,13Z,15E,19Z)-2OH(10S,17)/20:1(11Z)); PA(22:6(4Z,7Z,11E,13Z,15E,19Z)-2OH(10S,17)/20:2(11Z,14Z)); PA(22:6(4Z,7Z,11E,13Z,15E,19Z)-2OH(10S,17)/20:3(5Z,8Z,11Z)); PA(22:6(4Z,7Z,11E,13Z,15E,19Z)-2OH(10S,17)/20:3(8Z,11Z,14Z)); PA(22:6(4Z,7Z,11E,13Z,15E,19Z)-2OH(10S,17)/20:4(5Z,8Z,11Z,14Z)); PA(22:6(4Z,7Z,11E,13Z,15E,19Z)-2OH(10S,17)/20:4(8Z,11Z,14Z,17Z)); PA(22:6(4Z,7Z,11E,13Z,15E,19Z)-2OH(10S,17)/20:5(5Z,8Z,11Z,14Z,17Z)); PA(22:6(4Z,7Z,11E,13Z,15E,19Z)-2OH(10S,17)/21:0); PA(22:6(4Z,7Z,11E,13Z,15E,19Z)-2OH(10S,17)/22:0); PA(22:6(4Z,7Z,11E,13Z,15E,19Z)-2OH(10S,17)/22:1(13Z)); PA(22:6(4Z,7Z,11E,13Z,15E,19Z)-2OH(10S,17)/22:2(13Z,16Z)); PA(22:6(4Z,7Z,11E,13Z,15E,19Z)-2OH(10S,17)/22:4(7Z,10Z,13Z,16Z)); PA(22:6(4Z,7Z,11E,13Z,15E,19Z)-2OH(10S,17)/22:5(4Z,7Z,10Z,13Z,16Z)); PA(22:6(4Z,7Z,11E,13Z,15E,19Z)-2OH(10S,17)/22:5(7Z,10Z,13Z,16Z,19Z)); PA(22:6(4Z,7Z,11E,13Z,15E,19Z)-2OH(10S,17)/22:6(4Z,7Z,10Z,13Z,16Z,19Z)); PA(22:6(4Z,7Z,11E,13Z,15E,19Z)-2OH(10S,17)/24:0); PA(22:6(4Z,7Z,11E,13Z,15E,19Z)-2OH(10S,17)/24:1(15Z)); PA(22:6(4Z,7Z,11E,13Z,15E,19Z)-2OH(10S,17)/2:0); PA(22:6(4Z,7Z,11E,13Z,15E,19Z)-2OH(10S,17)/8:0); PA(22:6(4Z,7Z,11E,13Z,15E,19Z)-2OH(10S,17)/a-13:0); PA(22:6(4Z,7Z,11E,13Z,15E,19Z)-2OH(10S,17)/a-15:0); PA(22:6(4Z,7Z,11E,13Z,15E,19Z)-2OH(10S,17)/a-17:0); PA(22:6(4Z,7Z,11E,13Z,15E,19Z)-2OH(10S,17)/a-21:0); PA(22:6(4Z,7Z,11E,13Z,15E,19Z)-2OH(10S,17)/a-25:0); PA(22:6(4Z,7Z,11E,13Z,15E,19Z)-2OH(10S,17)/i-12:0); PA(22:6(4Z,7Z,11E,13Z,15E,19Z)-2OH(10S,17)/i-13:0); PA(22:6(4Z,7Z,11E,13Z,15E,19Z)-2OH(10S,17)/i-14:0); PA(22:6(4Z,7Z,11E,13Z,15E,19Z)-2OH(10S,17)/i-15:0); PA(22:6(4Z,7Z,11E,13Z,15E,19Z)-2OH(10S,17)/i-16:0); PA(22:6(4Z,7Z,11E,13Z,15E,19Z)-2OH(10S,17)/i-17:0); PA(22:6(4Z,7Z,11E,13Z,15E,19Z)-2OH(10S,17)/i-18:0); PA(22:6(4Z,7Z,11E,13Z,15E,19Z)-2OH(10S,17)/i-19:0); PA(22:6(4Z,7Z,11E,13Z,15E,19Z)-2OH(10S,17)/i-20:0); PA(22:6(4Z,7Z,11E,13Z,15E,19Z)-2OH(10S,17)/i-21:0); PA(22:6(4Z,7Z,11E,13Z,15E,19Z)-2OH(10S,17)/i-22:0); PA(22:6(4Z,7Z,11E,13Z,15E,19Z)-2OH(10S,17)/i-24:0); PA(22:6(4Z,7Z,11E,13Z,15E,19Z)-2OH(10S,17)/P-16:0); PA(22:6(4Z,8Z,10Z,13Z,16Z,19Z)-OH(7)/10:0); PA(22:6(4Z,8Z,10Z,13Z,16Z,19Z)-OH(7)/12:0); PA(22:6(4Z,8Z,10Z,13Z,16Z,19Z)-OH(7)/13:0); PA(22:6(4Z,8Z,10Z,13Z,16Z,19Z)-OH(7)/14:0); PA(22:6(4Z,8Z,10Z,13Z,16Z,19Z)-OH(7)/14:1(9Z)); PA(22:6(4Z,8Z,10Z,13Z,16Z,19Z)-OH(7)/15:0); PA(22:6(4Z,8Z,10Z,13Z,16Z,19Z)-OH(7)/16:0); PA(22:6(4Z,8Z,10Z,13Z,16Z,19Z)-OH(7)/16:1(9Z)); PA(22:6(4Z,8Z,10Z,13Z,16Z,19Z)-OH(7)/17:0); PA(22:6(4Z,8Z,10Z,13Z,16Z,19Z)-OH(7)/18:0); PA(22:6(4Z,8Z,10Z,13Z,16Z,19Z)-OH(7)/18:1(11Z)); PA(22:6(4Z,8Z,10Z,13Z,16Z,19Z)-OH(7)/18:1(9Z)); PA(22:6(4Z,8Z,10Z,13Z,16Z,19Z)-OH(7)/18:2(9Z,11Z)); PA(22:6(4Z,8Z,10Z,13Z,16Z,19Z)-OH(7)/18:2(9Z,12Z)); PA(22:6(4Z,8Z,10Z,13Z,16Z,19Z)-OH(7)/18:3(6Z,9Z,12Z)); PA(22:6(4Z,8Z,10Z,13Z,16Z,19Z)-OH(7)/18:3(9Z,12Z,15Z)); PA(22:6(4Z,8Z,10Z,13Z,16Z,19Z)-OH(7)/18:4(6Z,9Z,12Z,15Z)); PA(22:6(4Z,8Z,10Z,13Z,16Z,19Z)-OH(7)/19:0); PA(22:6(4Z,8Z,10Z,13Z,16Z,19Z)-OH(7)/19:2(10Z,13Z)); PA(22:6(4Z,8Z,10Z,13Z,16Z,19Z)-OH(7)/20:0); PA(22:6(4Z,8Z,10Z,13Z,16Z,19Z)-OH(7)/20:1(11Z)); PA(22:6(4Z,8Z,10Z,13Z,16Z,19Z)-OH(7)/20:2(11Z,14Z)); PA(22:6(4Z,8Z,10Z,13Z,16Z,19Z)-OH(7)/20:3(5Z,8Z,11Z)); PA(22:6(4Z,8Z,10Z,13Z,16Z,19Z)-OH(7)/20:3(8Z,11Z,14Z)); PA(22:6(4Z,8Z,10Z,13Z,16Z,19Z)-OH(7)/20:4(5Z,8Z,11Z,14Z)); PA(22:6(4Z,8Z,10Z,13Z,16Z,19Z)-OH(7)/20:4(8Z,11Z,14Z,17Z)); PA(22:6(4Z,8Z,10Z,13Z,16Z,19Z)-OH(7)/20:5(5Z,8Z,11Z,14Z,17Z)); PA(22:6(4Z,8Z,10Z,13Z,16Z,19Z)-OH(7)/21:0); PA(22:6(4Z,8Z,10Z,13Z,16Z,19Z)-OH(7)/22:0); PA(22:6(4Z,8Z,10Z,13Z,16Z,19Z)-OH(7)/22:1(13Z)); PA(22:6(4Z,8Z,10Z,13Z,16Z,19Z)-OH(7)/22:2(13Z,16Z)); PA(22:6(4Z,8Z,10Z,13Z,16Z,19Z)-OH(7)/22:4(7Z,10Z,13Z,16Z)); PA(22:6(4Z,8Z,10Z,13Z,16Z,19Z)-OH(7)/22:5(4Z,7Z,10Z,13Z,16Z)); PA(22:6(4Z,8Z,10Z,13Z,16Z,19Z)-OH(7)/22:5(7Z,10Z,13Z,16Z,19Z)); PA(22:6(4Z,8Z,10Z,13Z,16Z,19Z)-OH(7)/22:6(4Z,7Z,10Z,13Z,16Z,19Z)); PA(22:6(4Z,8Z,10Z,13Z,16Z,19Z)-OH(7)/24:0); PA(22:6(4Z,8Z,10Z,13Z,16Z,19Z)-OH(7)/24:1(15Z)); PA(22:6(4Z,8Z,10Z,13Z,16Z,19Z)-OH(7)/2:0); PA(22:6(4Z,8Z,10Z,13Z,16Z,19Z)-OH(7)/8:0); PA(22:6(4Z,8Z,10Z,13Z,16Z,19Z)-OH(7)/a-13:0); PA(22:6(4Z,8Z,10Z,13Z,16Z,19Z)-OH(7)/a-15:0); PA(22:6(4Z,8Z,10Z,13Z,16Z,19Z)-OH(7)/a-17:0); PA(22:6(4Z,8Z,10Z,13Z,16Z,19Z)-OH(7)/a-21:0); PA(22:6(4Z,8Z,10Z,13Z,16Z,19Z)-OH(7)/a-25:0); PA(22:6(4Z,8Z,10Z,13Z,16Z,19Z)-OH(7)/i-12:0); PA(22:6(4Z,8Z,10Z,13Z,16Z,19Z)-OH(7)/i-13:0); PA(22:6(4Z,8Z,10Z,13Z,16Z,19Z)-OH(7)/i-14:0); PA(22:6(4Z,8Z,10Z,13Z,16Z,19Z)-OH(7)/i-15:0); PA(22:6(4Z,8Z,10Z,13Z,16Z,19Z)-OH(7)/i-16:0); PA(22:6(4Z,8Z,10Z,13Z,16Z,19Z)-OH(7)/i-17:0); PA(22:6(4Z,8Z,10Z,13Z,16Z,19Z)-OH(7)/i-18:0); PA(22:6(4Z,8Z,10Z,13Z,16Z,19Z)-OH(7)/i-19:0); PA(22:6(4Z,8Z,10Z,13Z,16Z,19Z)-OH(7)/i-20:0); PA(22:6(4Z,8Z,10Z,13Z,16Z,19Z)-OH(7)/i-21:0); PA(22:6(4Z,8Z,10Z,13Z,16Z,19Z)-OH(7)/i-22:0); PA(22:6(4Z,8Z,10Z,13Z,16Z,19Z)-OH(7)/i-24:0); PA(22:6(4Z,8Z,10Z,13Z,16Z,19Z)-OH(7)/P-16:0); PA(22:6(5Z,7Z,10Z,13Z,16Z,19Z)-OH(4)/10:0); PA(22:6(5Z,7Z,10Z,13Z,16Z,19Z)-OH(4)/12:0); PA(22:6(5Z,7Z,10Z,13Z,16Z,19Z)-OH(4)/13:0); PA(22:6(5Z,7Z,10Z,13Z,16Z,19Z)-OH(4)/14:0); PA(22:6(5Z,7Z,10Z,13Z,16Z,19Z)-OH(4)/14:1(9Z)); PA(22:6(5Z,7Z,10Z,13Z,16Z,19Z)-OH(4)/15:0); PA(22:6(5Z,7Z,10Z,13Z,16Z,19Z)-OH(4)/16:0); PA(22:6(5Z,7Z,10Z,13Z,16Z,19Z)-OH(4)/16:1(9Z)); PA(22:6(5Z,7Z,10Z,13Z,16Z,19Z)-OH(4)/17:0); PA(22:6(5Z,7Z,10Z,13Z,16Z,19Z)-OH(4)/18:0); PA(22:6(5Z,7Z,10Z,13Z,16Z,19Z)-OH(4)/18:1(11Z)); PA(22:6(5Z,7Z,10Z,13Z,16Z,19Z)-OH(4)/18:1(9Z)); PA(22:6(5Z,7Z,10Z,13Z,16Z,19Z)-OH(4)/18:2(9Z,11Z)); PA(22:6(5Z,7Z,10Z,13Z,16Z,19Z)-OH(4)/18:2(9Z,12Z)); PA(22:6(5Z,7Z,10Z,13Z,16Z,19Z)-OH(4)/18:3(6Z,9Z,12Z)); PA(22:6(5Z,7Z,10Z,13Z,16Z,19Z)-OH(4)/18:3(9Z,12Z,15Z)); PA(22:6(5Z,7Z,10Z,13Z,16Z,19Z)-OH(4)/18:4(6Z,9Z,12Z,15Z)); PA(22:6(5Z,7Z,10Z,13Z,16Z,19Z)-OH(4)/19:0); PA(22:6(5Z,7Z,10Z,13Z,16Z,19Z)-OH(4)/19:2(10Z,13Z)); PA(22:6(5Z,7Z,10Z,13Z,16Z,19Z)-OH(4)/20:0); PA(22:6(5Z,7Z,10Z,13Z,16Z,19Z)-OH(4)/20:1(11Z)); PA(22:6(5Z,7Z,10Z,13Z,16Z,19Z)-OH(4)/20:2(11Z,14Z)); PA(22:6(5Z,7Z,10Z,13Z,16Z,19Z)-OH(4)/20:3(5Z,8Z,11Z)); PA(22:6(5Z,7Z,10Z,13Z,16Z,19Z)-OH(4)/20:3(8Z,11Z,14Z)); PA(22:6(5Z,7Z,10Z,13Z,16Z,19Z)-OH(4)/20:4(5Z,8Z,11Z,14Z)); PA(22:6(5Z,7Z,10Z,13Z,16Z,19Z)-OH(4)/20:4(8Z,11Z,14Z,17Z)); PA(22:6(5Z,7Z,10Z,13Z,16Z,19Z)-OH(4)/20:5(5Z,8Z,11Z,14Z,17Z)); PA(22:6(5Z,7Z,10Z,13Z,16Z,19Z)-OH(4)/21:0); PA(22:6(5Z,7Z,10Z,13Z,16Z,19Z)-OH(4)/22:0); PA(22:6(5Z,7Z,10Z,13Z,16Z,19Z)-OH(4)/22:1(13Z)); PA(22:6(5Z,7Z,10Z,13Z,16Z,19Z)-OH(4)/22:2(13Z,16Z)); PA(22:6(5Z,7Z,10Z,13Z,16Z,19Z)-OH(4)/22:4(7Z,10Z,13Z,16Z)); PA(22:6(5Z,7Z,10Z,13Z,16Z,19Z)-OH(4)/22:5(4Z,7Z,10Z,13Z,16Z)); PA(22:6(5Z,7Z,10Z,13Z,16Z,19Z)-OH(4)/22:5(7Z,10Z,13Z,16Z,19Z)); PA(22:6(5Z,7Z,10Z,13Z,16Z,19Z)-OH(4)/22:6(4Z,7Z,10Z,13Z,16Z,19Z)); PA(22:6(5Z,7Z,10Z,13Z,16Z,19Z)-OH(4)/24:0); PA(22:6(5Z,7Z,10Z,13Z,16Z,19Z)-OH(4)/24:1(15Z)); PA(22:6(5Z,7Z,10Z,13Z,16Z,19Z)-OH(4)/8:0); PA(22:6(5Z,7Z,10Z,13Z,16Z,19Z)-OH(4)/a-13:0); PA(22:6(5Z,7Z,10Z,13Z,16Z,19Z)-OH(4)/a-15:0); PA(22:6(5Z,7Z,10Z,13Z,16Z,19Z)-OH(4)/a-17:0); PA(22:6(5Z,7Z,10Z,13Z,16Z,19Z)-OH(4)/a-21:0); PA(22:6(5Z,7Z,10Z,13Z,16Z,19Z)-OH(4)/a-25:0); PA(22:6(5Z,7Z,10Z,13Z,16Z,19Z)-OH(4)/i-12:0); PA(22:6(5Z,7Z,10Z,13Z,16Z,19Z)-OH(4)/i-13:0); PA(22:6(5Z,7Z,10Z,13Z,16Z,19Z)-OH(4)/i-14:0); PA(22:6(5Z,7Z,10Z,13Z,16Z,19Z)-OH(4)/i-15:0); PA(22:6(5Z,7Z,10Z,13Z,16Z,19Z)-OH(4)/i-16:0); PA(22:6(5Z,7Z,10Z,13Z,16Z,19Z)-OH(4)/i-17:0); PA(22:6(5Z,7Z,10Z,13Z,16Z,19Z)-OH(4)/i-18:0); PA(22:6(5Z,7Z,10Z,13Z,16Z,19Z)-OH(4)/i-19:0); PA(22:6(5Z,7Z,10Z,13Z,16Z,19Z)-OH(4)/i-20:0); PA(22:6(5Z,7Z,10Z,13Z,16Z,19Z)-OH(4)/i-21:0); PA(22:6(5Z,7Z,10Z,13Z,16Z,19Z)-OH(4)/i-22:0); PA(22:6(5Z,7Z,10Z,13Z,16Z,19Z)-OH(4)/i-24:0); PA(22:6(5Z,7Z,10Z,13Z,16Z,19Z)-OH(4)/P-16:0); PA(22:6(5Z,8E,10Z,13Z,15E,19Z)-2OH(7S, 17S)/10:0); PA(22:6(5Z,8E,10Z,13Z,15E,19Z)-2OH(7S, 17S)/12:0); PA(22:6(5Z,8E,10Z,13Z,15E,19Z)-2OH(7S, 17S)/13:0); PA(22:6(5Z,8E,10Z,13Z,15E,19Z)-2OH(7S, 17S)/14:0); PA(22:6(5Z,8E,10Z,13Z,15E,19Z)-2OH(7S, 17S)/14:1(9Z)); PA(22:6(5Z,8E,10Z,13Z,15E,19Z)-2OH(7S, 17S)/15:0); PA(22:6(5Z,8E,10Z,13Z,15E,19Z)-2OH(7S, 17S)/16:0); PA(22:6(5Z,8E,10Z,13Z,15E,19Z)-2OH(7S, 17S)/16:1(9Z)); PA(22:6(5Z,8E,10Z,13Z,15E,19Z)-2OH(7S, 17S)/17:0); PA(22:6(5Z,8E,10Z,13Z,15E,19Z)-2OH(7S, 17S)/18:0); PA(22:6(5Z,8E,10Z,13Z,15E,19Z)-2OH(7S, 17S)/18:1(11Z)); PA(22:6(5Z,8E,10Z,13Z,15E,19Z)-2OH(7S, 17S)/18:1(9Z)); PA(22:6(5Z,8E,10Z,13Z,15E,19Z)-2OH(7S, 17S)/18:2(9Z,11Z)); PA(22:6(5Z,8E,10Z,13Z,15E,19Z)-2OH(7S, 17S)/18:2(9Z,12Z)); PA(22:6(5Z,8E,10Z,13Z,15E,19Z)-2OH(7S, 17S)/18:3(6Z,9Z,12Z)); PA(22:6(5Z,8E,10Z,13Z,15E,19Z)-2OH(7S, 17S)/18:3(9Z,12Z,15Z)); PA(22:6(5Z,8E,10Z,13Z,15E,19Z)-2OH(7S, 17S)/18:4(6Z,9Z,12Z,15Z)); PA(22:6(5Z,8E,10Z,13Z,15E,19Z)-2OH(7S, 17S)/19:0); PA(22:6(5Z,8E,10Z,13Z,15E,19Z)-2OH(7S, 17S)/19:2(10Z,13Z)); PA(22:6(5Z,8E,10Z,13Z,15E,19Z)-2OH(7S, 17S)/20:0); PA(22:6(5Z,8E,10Z,13Z,15E,19Z)-2OH(7S, 17S)/20:1(11Z)); PA(22:6(5Z,8E,10Z,13Z,15E,19Z)-2OH(7S, 17S)/20:2(11Z,14Z)); PA(22:6(5Z,8E,10Z,13Z,15E,19Z)-2OH(7S, 17S)/20:3(5Z,8Z,11Z)); PA(22:6(5Z,8E,10Z,13Z,15E,19Z)-2OH(7S, 17S)/20:3(8Z,11Z,14Z)); PA(22:6(5Z,8E,10Z,13Z,15E,19Z)-2OH(7S, 17S)/20:4(5Z,8Z,11Z,14Z)); PA(22:6(5Z,8E,10Z,13Z,15E,19Z)-2OH(7S, 17S)/20:4(8Z,11Z,14Z,17Z)); PA(22:6(5Z,8E,10Z,13Z,15E,19Z)-2OH(7S, 17S)/20:5(5Z,8Z,11Z,14Z,17Z)); PA(22:6(5Z,8E,10Z,13Z,15E,19Z)-2OH(7S, 17S)/21:0); PA(22:6(5Z,8E,10Z,13Z,15E,19Z)-2OH(7S, 17S)/22:0); PA(22:6(5Z,8E,10Z,13Z,15E,19Z)-2OH(7S, 17S)/22:1(13Z)); PA(22:6(5Z,8E,10Z,13Z,15E,19Z)-2OH(7S, 17S)/22:2(13Z,16Z)); PA(22:6(5Z,8E,10Z,13Z,15E,19Z)-2OH(7S, 17S)/22:4(7Z,10Z,13Z,16Z)); PA(22:6(5Z,8E,10Z,13Z,15E,19Z)-2OH(7S, 17S)/22:5(4Z,7Z,10Z,13Z,16Z)); PA(22:6(5Z,8E,10Z,13Z,15E,19Z)-2OH(7S, 17S)/22:5(7Z,10Z,13Z,16Z,19Z)); PA(22:6(5Z,8E,10Z,13Z,15E,19Z)-2OH(7S, 17S)/22:6(4Z,7Z,10Z,13Z,16Z,19Z)); PA(22:6(5Z,8E,10Z,13Z,15E,19Z)-2OH(7S, 17S)/24:0); PA(22:6(5Z,8E,10Z,13Z,15E,19Z)-2OH(7S, 17S)/24:1(15Z)); PA(22:6(5Z,8E,10Z,13Z,15E,19Z)-2OH(7S, 17S)/2:0); PA(22:6(5Z,8E,10Z,13Z,15E,19Z)-2OH(7S, 17S)/8:0); PA(22:6(5Z,8E,10Z,13Z,15E,19Z)-2OH(7S, 17S)/a-13:0); PA(22:6(5Z,8E,10Z,13Z,15E,19Z)-2OH(7S, 17S)/a-15:0); PA(22:6(5Z,8E,10Z,13Z,15E,19Z)-2OH(7S, 17S)/a-17:0); PA(22:6(5Z,8E,10Z,13Z,15E,19Z)-2OH(7S, 17S)/a-21:0); PA(22:6(5Z,8E,10Z,13Z,15E,19Z)-2OH(7S, 17S)/a-25:0); PA(22:6(5Z,8E,10Z,13Z,15E,19Z)-2OH(7S, 17S)/i-12:0); PA(22:6(5Z,8E,10Z,13Z,15E,19Z)-2OH(7S, 17S)/i-13:0); PA(22:6(5Z,8E,10Z,13Z,15E,19Z)-2OH(7S, 17S)/i-14:0); PA(22:6(5Z,8E,10Z,13Z,15E,19Z)-2OH(7S, 17S)/i-15:0); PA(22:6(5Z,8E,10Z,13Z,15E,19Z)-2OH(7S, 17S)/i-16:0); PA(22:6(5Z,8E,10Z,13Z,15E,19Z)-2OH(7S, 17S)/i-17:0); PA(22:6(5Z,8E,10Z,13Z,15E,19Z)-2OH(7S, 17S)/i-18:0); PA(22:6(5Z,8E,10Z,13Z,15E,19Z)-2OH(7S, 17S)/i-19:0); PA(22:6(5Z,8E,10Z,13Z,15E,19Z)-2OH(7S, 17S)/i-20:0); PA(22:6(5Z,8E,10Z,13Z,15E,19Z)-2OH(7S, 17S)/i-21:0); PA(22:6(5Z,8E,10Z,13Z,15E,19Z)-2OH(7S, 17S)/i-22:0); PA(22:6(5Z,8E,10Z,13Z,15E,19Z)-2OH(7S, 17S)/i-24:0); PA(22:6(5Z,8E,10Z,13Z,15E,19Z)-2OH(7S, 17S)/P-16:0); PA(24:0/14:0); PA(24:0/14:1(9Z)); PA(24:0/15:0); PA(24:0/16:0); PA(24:0/16:1(9Z)); PA(24:0/18:0); PA(24:0/18:1(11Z)); PA(24:0/18:1(12Z)-2OH(9,10)); PA(24:0/18:1(12Z)-O(9S,10R)); PA(24:0/18:1(9Z)); PA(24:0/18:1(9Z)-O(12,13)); PA(24:0/18:2(10E,12Z)+=O(9)); PA(24:0/18:2(9Z,11E)+=O(13)); PA(24:0/18:2(9Z,12Z)); PA(24:0/18:3(10,12,15)-OH(9)); PA(24:0/18:3(6Z,9Z,12Z)); PA(24:0/18:3(9,11,15)-OH(13)); PA(24:0/18:3(9Z,12Z,15Z)); PA(24:0/18:4(6Z,9Z,12Z,15Z)); PA(24:0/20:0); PA(24:0/20:1(11Z)); PA(24:0/20:2(11Z,14Z)); PA(24:0/20:3(5Z,11Z,14Z)-O(8,9)); PA(24:0/20:3(5Z,8Z,11Z)); PA(24:0/20:3(5Z,8Z,11Z)-O(14R,15S)); PA(24:0/20:3(5Z,8Z,14Z)-O(11S,12R)); PA(24:0/20:3(6,8,11)-OH(5)); PA(24:0/20:3(8Z,11Z,14Z)); PA(24:0/20:3(8Z,11Z,14Z)-2OH(5,6)); PA(24:0/20:3(8Z,11Z,14Z)-O(5,6)); PA(24:0/20:4(5E,8Z,12Z,14Z)-OH(11R)); PA(24:0/20:4(5Z,7E,11Z,14Z)-OH(9)); PA(24:0/20:4(5Z,8Z,10E,14Z)-OH(12S)); PA(24:0/20:4(5Z,8Z,11Z,13E)+=O(15)); PA(24:0/20:4(5Z,8Z,11Z,13E)-OH(15S)); PA(24:0/20:4(5Z,8Z,11Z,14Z)); PA(24:0/20:4(5Z,8Z,11Z,14Z)-OH(16R)); PA(24:0/20:4(5Z,8Z,11Z,14Z)-OH(17)); PA(24:0/20:4(5Z,8Z,11Z,14Z)-OH(18R)); PA(24:0/20:4(5Z,8Z,11Z,14Z)-OH(19S)); PA(24:0/20:4(5Z,8Z,11Z,14Z)-OH(20)); PA(24:0/20:4(6E,8Z,11Z,13E)-2OH(5S,15S)); PA(24:0/20:4(6E,8Z,11Z,14Z)+=O(5)); PA(24:0/20:4(6E,8Z,11Z,14Z)-OH(5S)); PA(24:0/20:4(6Z,8E,10E,14Z)-2OH(5S,12R)); PA(24:0/20:4(7E,9E,11Z,13E)-3OH(5S,6R,15S)); PA(24:0/20:4(8Z,11Z,14Z,17Z)); PA(24:0/20:4(8Z,11Z,14Z,17Z)-2OH(5S,6R)); PA(24:0/20:5(5Z,8Z,10E,14Z,17Z)-OH(12)); PA(24:0/20:5(5Z,8Z,11Z,14Z,16E)-OH(18)); PA(24:0/20:5(5Z,8Z,11Z,14Z,16E)-OH(18R)); PA(24:0/20:5(5Z,8Z,11Z,14Z,17Z)); PA(24:0/20:5(6E,8Z,11Z,14Z,17Z)-OH(5)); PA(24:0/20:5(7Z,9Z,11E,13E,17Z)-3OH(5,6,15)); PA(24:0/22:0); PA(24:0/22:1(13Z)); PA(24:0/22:2(13Z,16Z)); PA(24:0/22:4(7Z,10Z,13Z,16Z)); PA(24:0/22:5(4Z,7Z,10Z,13Z,16Z)); PA(24:0/22:5(4Z,7Z,10Z,13Z,19Z)-O(16,17)); PA(24:0/22:5(7Z,10Z,13Z,16Z,19Z)); PA(24:0/22:6(4Z,7Z,10Z,12E,16Z,19Z)-OH(14)); PA(24:0/22:6(4Z,7Z,10Z,13E,15E,19Z)-OH(17)); PA(24:0/22:6(4Z,7Z,10Z,13Z,16Z,19Z)); PA(24:0/22:6(4Z,7Z,11E,13Z,15E,19Z)-2OH(10S,17)); PA(24:0/22:6(4Z,8Z,10Z,13Z,16Z,19Z)-OH(7)); PA(24:0/22:6(5Z,7Z,10Z,13Z,16Z,19Z)-OH(4)); PA(24:0/22:6(5Z,8E,10Z,13Z,15E,19Z)-2OH(7S, 17S)); PA(24:0/24:0); PA(24:0/24:1(15Z)); PA(24:0/5-iso PGF2VI); PA(24:0/6 keto-PGF1alpha); PA(24:0/LTE4); PA(24:0/PGD1); PA(24:0/PGD2); PA(24:0/PGE1); PA(24:0/PGE2); PA(24:0/PGF1alpha); PA(24:0/PGF2alpha); PA(24:0/PGJ2); PA(24:0/TXB2); PA(24:1(15Z)/14:0); PA(24:1(15Z)/14:1(9Z)); PA(24:1(15Z)/15:0); PA(24:1(15Z)/16:0); PA(24:1(15Z)/16:1(9Z)); PA(24:1(15Z)/18:0); PA(24:1(15Z)/18:1(11Z)); PA(24:1(15Z)/18:1(12Z)-2OH(9,10)); PA(24:1(15Z)/18:1(12Z)-O(9S,10R)); PA(24:1(15Z)/18:1(9Z)); PA(24:1(15Z)/18:1(9Z)-O(12,13)); PA(24:1(15Z)/18:2(10E,12Z)+=O(9)); PA(24:1(15Z)/18:2(9Z,11E)+=O(13)); PA(24:1(15Z)/18:2(9Z,12Z)); PA(24:1(15Z)/18:3(10,12,15)-OH(9)); PA(24:1(15Z)/18:3(6Z,9Z,12Z)); PA(24:1(15Z)/18:3(9,11,15)-OH(13)); PA(24:1(15Z)/18:3(9Z,12Z,15Z)); PA(24:1(15Z)/18:4(6Z,9Z,12Z,15Z)); PA(24:1(15Z)/20:0); PA(24:1(15Z)/20:1(11Z)); PA(24:1(15Z)/20:2(11Z,14Z)); PA(24:1(15Z)/20:3(5Z,11Z,14Z)-O(8,9)); PA(24:1(15Z)/20:3(5Z,8Z,11Z)); PA(24:1(15Z)/20:3(5Z,8Z,11Z)-O(14R,15S)); PA(24:1(15Z)/20:3(5Z,8Z,14Z)-O(11S,12R)); PA(24:1(15Z)/20:3(6,8,11)-OH(5)); PA(24:1(15Z)/20:3(8Z,11Z,14Z)); PA(24:1(15Z)/20:3(8Z,11Z,14Z)-2OH(5,6)); PA(24:1(15Z)/20:3(8Z,11Z,14Z)-O(5,6)); PA(24:1(15Z)/20:4(5E,8Z,12Z,14Z)-OH(11R)); PA(24:1(15Z)/20:4(5Z,7E,11Z,14Z)-OH(9)); PA(24:1(15Z)/20:4(5Z,8Z,10E,14Z)-OH(12S)); PA(24:1(15Z)/20:4(5Z,8Z,11Z,13E)+=O(15)); PA(24:1(15Z)/20:4(5Z,8Z,11Z,13E)-OH(15S)); PA(24:1(15Z)/20:4(5Z,8Z,11Z,14Z)); PA(24:1(15Z)/20:4(5Z,8Z,11Z,14Z)-OH(16R)); PA(24:1(15Z)/20:4(5Z,8Z,11Z,14Z)-OH(17)); PA(24:1(15Z)/20:4(5Z,8Z,11Z,14Z)-OH(18R)); PA(24:1(15Z)/20:4(5Z,8Z,11Z,14Z)-OH(19S)); PA(24:1(15Z)/20:4(5Z,8Z,11Z,14Z)-OH(20)); PA(24:1(15Z)/20:4(6E,8Z,11Z,13E)-2OH(5S,15S)); PA(24:1(15Z)/20:4(6E,8Z,11Z,14Z)+=O(5)); PA(24:1(15Z)/20:4(6E,8Z,11Z,14Z)-OH(5S)); PA(24:1(15Z)/20:4(6Z,8E,10E,14Z)-2OH(5S,12R)); PA(24:1(15Z)/20:4(7E,9E,11Z,13E)-3OH(5S,6R,15S)); PA(24:1(15Z)/20:4(8Z,11Z,14Z,17Z)); PA(24:1(15Z)/20:4(8Z,11Z,14Z,17Z)-2OH(5S,6R)); PA(24:1(15Z)/20:5(5Z,8Z,10E,14Z,17Z)-OH(12)); PA(24:1(15Z)/20:5(5Z,8Z,11Z,14Z,16E)-OH(18)); PA(24:1(15Z)/20:5(5Z,8Z,11Z,14Z,16E)-OH(18R)); PA(24:1(15Z)/20:5(5Z,8Z,11Z,14Z,17Z)); PA(24:1(15Z)/20:5(6E,8Z,11Z,14Z,17Z)-OH(5)); PA(24:1(15Z)/20:5(7Z,9Z,11E,13E,17Z)-3OH(5,6,15)); PA(24:1(15Z)/22:0); PA(24:1(15Z)/22:1(13Z)); PA(24:1(15Z)/22:2(13Z,16Z)); PA(24:1(15Z)/22:4(7Z,10Z,13Z,16Z)); PA(24:1(15Z)/22:5(4Z,7Z,10Z,13Z,16Z)); PA(24:1(15Z)/22:5(4Z,7Z,10Z,13Z,19Z)-O(16,17)); PA(24:1(15Z)/22:5(7Z,10Z,13Z,16Z,19Z)); PA(24:1(15Z)/22:6(4Z,7Z,10Z,12E,16Z,19Z)-OH(14)); PA(24:1(15Z)/22:6(4Z,7Z,10Z,13E,15E,19Z)-OH(17)); PA(24:1(15Z)/22:6(4Z,7Z,10Z,13Z,16Z,19Z)); PA(24:1(15Z)/22:6(4Z,7Z,11E,13Z,15E,19Z)-2OH(10S,17)); PA(24:1(15Z)/22:6(4Z,8Z,10Z,13Z,16Z,19Z)-OH(7)); PA(24:1(15Z)/22:6(5Z,7Z,10Z,13Z,16Z,19Z)-OH(4)); PA(24:1(15Z)/22:6(5Z,8E,10Z,13Z,15E,19Z)-2OH(7S, 17S)); PA(24:1(15Z)/24:0); PA(24:1(15Z)/24:1(15Z)); PA(24:1(15Z)/5-iso PGF2VI); PA(24:1(15Z)/6 keto-PGF1alpha); PA(24:1(15Z)/LTE4); PA(24:1(15Z)/PGD1); PA(24:1(15Z)/PGD2); PA(24:1(15Z)/PGE1); PA(24:1(15Z)/PGE2); PA(24:1(15Z)/PGF1alpha); PA(24:1(15Z)/PGF2alpha); PA(24:1(15Z)/PGJ2); PA(24:1(15Z)/TXB2); PA(2:0/18:1(12Z)-2OH(9,10)); PA(2:0/18:1(12Z)-O(9S,10R)); PA(2:0/18:1(9Z)-O(12,13)); PA(2:0/18:2(10E,12Z)+=O(9)); PA(2:0/18:2(9Z,11E)+=O(13)); PA(2:0/18:3(10,12,15)-OH(9)); PA(2:0/18:3(9,11,15)-OH(13)); PA(2:0/20:3(5Z,11Z,14Z)-O(8,9)); PA(2:0/20:3(5Z,8Z,11Z)-O(14R,15S)); PA(2:0/20:3(5Z,8Z,14Z)-O(11S,12R)); PA(2:0/20:3(6,8,11)-OH(5)); PA(2:0/20:3(8Z,11Z,14Z)-2OH(5,6)); PA(2:0/20:3(8Z,11Z,14Z)-O(5,6)); PA(2:0/20:4(5E,8Z,12Z,14Z)-OH(11R)); PA(2:0/20:4(5Z,7E,11Z,14Z)-OH(9)); PA(2:0/20:4(5Z,8Z,10E,14Z)-OH(12S)); PA(2:0/20:4(5Z,8Z,11Z,13E)+=O(15)); PA(2:0/20:4(5Z,8Z,11Z,13E)-OH(15S)); PA(2:0/20:4(5Z,8Z,11Z,14Z)-OH(16R)); PA(2:0/20:4(5Z,8Z,11Z,14Z)-OH(17)); PA(2:0/20:4(5Z,8Z,11Z,14Z)-OH(18R)); PA(2:0/20:4(5Z,8Z,11Z,14Z)-OH(19S)); PA(2:0/20:4(5Z,8Z,11Z,14Z)-OH(20)); PA(2:0/20:4(6E,8Z,11Z,13E)-2OH(5S,15S)); PA(2:0/20:4(6E,8Z,11Z,14Z)+=O(5)); PA(2:0/20:4(6E,8Z,11Z,14Z)-OH(5S)); PA(2:0/20:4(6Z,8E,10E,14Z)-2OH(5S,12R)); PA(2:0/20:4(7E,9E,11Z,13E)-3OH(5S,6R,15S)); PA(2:0/20:5(5Z,8Z,10E,14Z,17Z)-OH(12)); PA(2:0/20:5(5Z,8Z,11Z,14Z,16E)-OH(18)); PA(2:0/20:5(5Z,8Z,11Z,14Z,16E)-OH(18R)); PA(2:0/20:5(6E,8Z,11Z,14Z,17Z)-OH(5)); PA(2:0/20:5(7Z,9Z,11E,13E,17Z)-3OH(5,6,15)); PA(2:0/22:5(4Z,7Z,10Z,13Z,19Z)-O(16,17)); PA(2:0/22:6(4Z,7Z,10Z,12E,16Z,19Z)-OH(14)); PA(2:0/22:6(4Z,7Z,10Z,13E,15E,19Z)-OH(17)); PA(2:0/22:6(4Z,7Z,11E,13Z,15E,19Z)-2OH(10S,17)); PA(2:0/22:6(4Z,8Z,10Z,13Z,16Z,19Z)-OH(7)); PA(2:0/22:6(5Z,7Z,10Z,13Z,16Z,19Z)-OH(4)); PA(2:0/22:6(5Z,8E,10Z,13Z,15E,19Z)-2OH(7S, 17S)); PA(2:0/5-iso PGF2VI); PA(2:0/6 keto-PGF1alpha); PA(2:0/LTE4); PA(2:0/PGD1); PA(2:0/PGD2); PA(2:0/PGE1); PA(2:0/PGE2); PA(2:0/PGF1alpha); PA(2:0/PGF2alpha); PA(2:0/PGJ2); PA(2:0/TXB2); PA(5-iso PGF2VI/10:0); PA(5-iso PGF2VI/12:0); PA(5-iso PGF2VI/13:0); PA(5-iso PGF2VI/14:0); PA(5-iso PGF2VI/14:1(9Z)); PA(5-iso PGF2VI/15:0); PA(5-iso PGF2VI/16:0); PA(5-iso PGF2VI/17:0); PA(5-iso PGF2VI/18:0); PA(5-iso PGF2VI/18:1(11Z)); PA(5-iso PGF2VI/18:1(9Z)); PA(5-iso PGF2VI/18:2(9Z,11Z)); PA(5-iso PGF2VI/18:2(9Z,12Z)); PA(5-iso PGF2VI/18:3(6Z,9Z,12Z)); PA(5-iso PGF2VI/18:3(9Z,12Z,15Z)); PA(5-iso PGF2VI/18:4(6Z,9Z,12Z,15Z)); PA(5-iso PGF2VI/19:0); PA(5-iso PGF2VI/19:2(10Z,13Z)); PA(5-iso PGF2VI/20:0); PA(5-iso PGF2VI/20:1(11Z)); PA(5-iso PGF2VI/20:2(11Z,14Z)); PA(5-iso PGF2VI/20:3(5Z,8Z,11Z)); PA(5-iso PGF2VI/20:3(8Z,11Z,14Z)); PA(5-iso PGF2VI/20:4(5Z,8Z,11Z,14Z)); PA(5-iso PGF2VI/20:4(8Z,11Z,14Z,17Z)); PA(5-iso PGF2VI/20:5(5Z,8Z,11Z,14Z,17Z)); PA(5-iso PGF2VI/21:0); PA(5-iso PGF2VI/22:0); PA(5-iso PGF2VI/22:1(13Z)); PA(5-iso PGF2VI/22:2(13Z,16Z)); PA(5-iso PGF2VI/22:4(7Z,10Z,13Z,16Z)); PA(5-iso PGF2VI/22:5(4Z,7Z,10Z,13Z,16Z)); PA(5-iso PGF2VI/22:5(7Z,10Z,13Z,16Z,19Z)); PA(5-iso PGF2VI/22:6(4Z,7Z,10Z,13Z,16Z,19Z)); PA(5-iso PGF2VI/24:0); PA(5-iso PGF2VI/24:1(15Z)); PA(5-iso PGF2VI/2:0); PA(5-iso PGF2VI/8:0); PA(5-iso PGF2VI/a-13:0); PA(5-iso PGF2VI/a-15:0); PA(5-iso PGF2VI/a-17:0); PA(5-iso PGF2VI/a-21:0); PA(5-iso PGF2VI/a-25:0); PA(5-iso PGF2VI/i-12:0); PA(5-iso PGF2VI/i-13:0); PA(5-iso PGF2VI/i-14:0); PA(5-iso PGF2VI/i-15:0); PA(5-iso PGF2VI/i-16:0); PA(5-iso PGF2VI/i-17:0); PA(5-iso PGF2VI/i-18:0); PA(5-iso PGF2VI/i-19:0); PA(5-iso PGF2VI/i-20:0); PA(5-iso PGF2VI/i-21:0); PA(5-iso PGF2VI/i-22:0); PA(5-iso PGF2VI/i-24:0); PA(5-iso PGF2VI/P-16:0); PA(6 keto-PGF1alpha/10:0); PA(6 keto-PGF1alpha/12:0); PA(6 keto-PGF1alpha/13:0); PA(6 keto-PGF1alpha/14:0); PA(6 keto-PGF1alpha/14:1(9Z)); PA(6 keto-PGF1alpha/15:0); PA(6 keto-PGF1alpha/16:0); PA(6 keto-PGF1alpha/16:1(9Z)); PA(6 keto-PGF1alpha/17:0); PA(6 keto-PGF1alpha/18:0); PA(6 keto-PGF1alpha/18:1(11Z)); PA(6 keto-PGF1alpha/18:1(9Z)); PA(6 keto-PGF1alpha/18:2(9Z,11Z)); PA(6 keto-PGF1alpha/18:2(9Z,12Z)); PA(6 keto-PGF1alpha/18:3(6Z,9Z,12Z)); PA(6 keto-PGF1alpha/18:3(9Z,12Z,15Z)); PA(6 keto-PGF1alpha/18:4(6Z,9Z,12Z,15Z)); PA(6 keto-PGF1alpha/19:0); PA(6 keto-PGF1alpha/19:2(10Z,13Z)); PA(6 keto-PGF1alpha/20:0); PA(6 keto-PGF1alpha/20:1(11Z)); PA(6 keto-PGF1alpha/20:2(11Z,14Z)); PA(6 keto-PGF1alpha/20:3(5Z,8Z,11Z)); PA(6 keto-PGF1alpha/20:3(8Z,11Z,14Z)); PA(6 keto-PGF1alpha/20:4(5Z,8Z,11Z,14Z)); PA(6 keto-PGF1alpha/20:4(8Z,11Z,14Z,17Z)); PA(6 keto-PGF1alpha/20:5(5Z,8Z,11Z,14Z,17Z)); PA(6 keto-PGF1alpha/21:0); PA(6 keto-PGF1alpha/22:0); PA(6 keto-PGF1alpha/22:1(13Z)); PA(6 keto-PGF1alpha/22:2(13Z,16Z)); PA(6 keto-PGF1alpha/22:4(7Z,10Z,13Z,16Z)); PA(6 keto-PGF1alpha/22:5(4Z,7Z,10Z,13Z,16Z)); PA(6 keto-PGF1alpha/22:5(7Z,10Z,13Z,16Z,19Z)); PA(6 keto-PGF1alpha/22:6(4Z,7Z,10Z,13Z,16Z,19Z)); PA(6 keto-PGF1alpha/24:0); PA(6 keto-PGF1alpha/24:1(15Z)); PA(6 keto-PGF1alpha/2:0); PA(6 keto-PGF1alpha/8:0); PA(6 keto-PGF1alpha/a-13:0); PA(6 keto-PGF1alpha/a-15:0); PA(6 keto-PGF1alpha/a-17:0); PA(6 keto-PGF1alpha/a-21:0); PA(6 keto-PGF1alpha/a-25:0); PA(6 keto-PGF1alpha/i-12:0); PA(6 keto-PGF1alpha/i-13:0); PA(6 keto-PGF1alpha/i-14:0); PA(6 keto-PGF1alpha/i-15:0); PA(6 keto-PGF1alpha/i-16:0); PA(6 keto-PGF1alpha/i-17:0); PA(6 keto-PGF1alpha/i-18:0); PA(6 keto-PGF1alpha/i-19:0); PA(6 keto-PGF1alpha/i-20:0); PA(6 keto-PGF1alpha/i-21:0); PA(6 keto-PGF1alpha/i-22:0); PA(6 keto-PGF1alpha/i-24:0); PA(6 keto-PGF1alpha/P-16:0); PA(8:0/10:0); PA(8:0/12:0); PA(8:0/13:0); PA(8:0/14:0); PA(8:0/15:0); PA(8:0/16:0); PA(8:0/17:0); PA(8:0/18:0); PA(8:0/18:1(12Z)-2OH(9,10)); PA(8:0/18:1(12Z)-O(9S,10R)); PA(8:0/18:1(9Z)-O(12,13)); PA(8:0/18:2(10E,12Z)+=O(9)); PA(8:0/18:2(9Z,11E)+=O(13)); PA(8:0/18:3(10,12,15)-OH(9)); PA(8:0/18:3(9,11,15)-OH(13)); PA(8:0/19:0); PA(8:0/20:0); PA(8:0/20:3(5Z,11Z,14Z)-O(8,9)); PA(8:0/20:3(5Z,8Z,11Z)-O(14R,15S)); PA(8:0/20:3(5Z,8Z,14Z)-O(11S,12R)); PA(8:0/20:3(6,8,11)-OH(5)); PA(8:0/20:3(8Z,11Z,14Z)-2OH(5,6)); PA(8:0/20:3(8Z,11Z,14Z)-O(5,6)); PA(8:0/20:4(5E,8Z,12Z,14Z)-OH(11R)); PA(8:0/20:4(5Z,7E,11Z,14Z)-OH(9)); PA(8:0/20:4(5Z,8Z,10E,14Z)-OH(12S)); PA(8:0/20:4(5Z,8Z,11Z,13E)+=O(15)); PA(8:0/20:4(5Z,8Z,11Z,13E)-OH(15S)); PA(8:0/20:4(5Z,8Z,11Z,14Z)-OH(16R)); PA(8:0/20:4(5Z,8Z,11Z,14Z)-OH(17)); PA(8:0/20:4(5Z,8Z,11Z,14Z)-OH(18R)); PA(8:0/20:4(5Z,8Z,11Z,14Z)-OH(19S)); PA(8:0/20:4(5Z,8Z,11Z,14Z)-OH(20)); PA(8:0/20:4(6E,8Z,11Z,13E)-2OH(5S,15S)); PA(8:0/20:4(6E,8Z,11Z,14Z)+=O(5)); PA(8:0/20:4(6E,8Z,11Z,14Z)-OH(5S)); PA(8:0/20:4(6Z,8E,10E,14Z)-2OH(5S,12R)); PA(8:0/20:4(7E,9E,11Z,13E)-3OH(5S,6R,15S)); PA(8:0/20:4(8Z,11Z,14Z,17Z)-2OH(5S,6R)); PA(8:0/20:5(5Z,8Z,10E,14Z,17Z)-OH(12)); PA(8:0/20:5(5Z,8Z,11Z,14Z,16E)-OH(18)); PA(8:0/20:5(5Z,8Z,11Z,14Z,16E)-OH(18R)); PA(8:0/20:5(6E,8Z,11Z,14Z,17Z)-OH(5)); PA(8:0/20:5(7Z,9Z,11E,13E,17Z)-3OH(5,6,15)); PA(8:0/21:0); PA(8:0/22:0); PA(8:0/22:5(4Z,7Z,10Z,13Z,19Z)-O(16,17)); PA(8:0/22:6(4Z,7Z,10Z,12E,16Z,19Z)-OH(14)); PA(8:0/22:6(4Z,7Z,10Z,13E,15E,19Z)-OH(17)); PA(8:0/22:6(4Z,7Z,11E,13Z,15E,19Z)-2OH(10S,17)); PA(8:0/22:6(4Z,8Z,10Z,13Z,16Z,19Z)-OH(7)); PA(8:0/22:6(5Z,7Z,10Z,13Z,16Z,19Z)-OH(4)); PA(8:0/22:6(5Z,8E,10Z,13Z,15E,19Z)-2OH(7S, 17S)); PA(8:0/5-iso PGF2VI); PA(8:0/6 keto-PGF1alpha); PA(8:0/8:0); PA(8:0/a-13:0)